Inositol phosphate metabolism in Clostridium cellulovorans (strain ATCC 35296 / DSM 3052 / OCM 3 / 743B)
Subsystem of Path2Models BMID000000141134, a genome-scale metabolic model of Clostridium cellulovorans (strain ATCC 35296 / DSM 3052 / OCM 3 / 743B). It holds 3 reactions and 4 genes.
The model assigns no subsystems; reactions are grouped by the KEGG pathway of their KEGG reaction, so a group may be only a fragment of its pathway. Arrows are two-way because the pipeline did not curate directions.

reaction | equation | compartment | EC | gene rule | PMID
D-glyceraldehyde-3-phosphate aldose-ketose-isomerase | glycerone phosphate <-> D-glyceraldehyde 3-phosphate | intracellular | 5.3.1.1 | Clocel_0721 or MetaCyc_GIXD_758_MONOMER | -
1-Phosphatidyl-D-myo-inositol inositolphosphohydrolase | H2O + a 1-phosphatidyl-1D-myo-inositol <-> 1,2-diacyl-sn-glycerol + 1D-myo-inositol 1-phosphate(2-) | intracellular | 3.1.4.3, 4.6.1.13 | Clocel_2726 | -
2-Deoxy-5-keto-D-gluconic acid 6-phosphate Dihydroxyacetone phosphate-lyase | 3-oxopropanoate + glycerone phosphate <-> 6-phosphonato-5-dehydro-2-deoxy-D-gluconate(3-) | intracellular | 4.1.2.13, 4.1.2.29 | MetaCyc_GIXD_590_MONOMER | -